One subsystem of Model Exported from COBRA Toolbox (emilpaulitz/PCM), a genome-scale metabolic model of Arabidopsis thaliana: 4 reactions and 2 genes.

1. 2-methyl-4-amino-5-hydroxymethylpyrimidine-diphosphate:2-(2-carboxy-4-methylthiazol-5-yl)ethyl phosphate 2-methyl-4-aminopyrimidine-5-methenyltransferase, EC 2.5.1.3
   4-Amino-5-hydroxymethyl-2-methylpyrimidine diphosphate + 2-(2-Carboxy-4-methylthiazol-5-yl)ethyl phosphate <=> CO2, carbon dioxide + Diphosphate, Pyrophosphate + H+, proton + Thiamin monophosphate  (chloroplast)
   Genes: TH1

2. 2-methyl-4-amino-5-hydroxymethylpyrimidine-diphosphate:4-methyl-5-(2-phosphoethyl)-thiazole 2-methyl-4-aminopyridine-5-methenyltransferase, EC 2.5.1.3
   H+, proton + 4-Amino-5-hydroxymethyl-2-methylpyrimidine diphosphate + 4-Methyl-5-(2-phosphooxyethyl)thiazole => Diphosphate, Pyrophosphate + Thiamin monophosphate  (chloroplast)
   Genes: TH1
   Note: Imported from aragem model, gpr from Uniprot

3. thiamin monophosphate phosphohydrolase, EC 3.1.3.1, 3.1.3.100, 3.1.3.2
   H2O, water + Thiamin monophosphate => Orthophosphate + Thiamine  (chloroplast)
   Note: Imported from aragem model, gpr from Uniprot

4. ATP:thiamine diphosphotransferase, EC 2.7.6.2
   Adenosine 5-triphosphate + Thiamine => Adenosine 5-monophosphate + ThPP, Thiamine pyrophosphate + H+, proton  (chloroplast)
   Genes: GRMZM2G031461_T01.CDS
   Note: Evidence and GPR from Uniprot or BRENDA

Genes: TH1, GRMZM2G031461_T01.CDS

Subsystem: MetaCyc:thiamine diphosphate biosynthesis IV (eukaryotes)